Transport reactions in Homo sapiens (part 16 of 20)
Subsystem of Generic genome-scale metabolic model of Homo sapiens (WalhoutLab/eFPA), a genome-scale metabolic model of Homo sapiens. It holds 4197 reactions and 608 genes.

3218. Transport of PheLeu, Extracellular
   H+ [extracellular] + Phenylalanyl-Leucine [extracellular] <-> H+ [cytosol] + Phenylalanyl-Leucine [cytosol]
   Genes: SLC15A1 or SLC15A2

3219. Transport of PheLeuAsp, Extracellular
   H+ [extracellular] + Phenylalanyl-Leucyl-Aspartate [extracellular] <-> H+ [cytosol] + Phenylalanyl-Leucyl-Aspartate [cytosol]
   Genes: SLC15A1 or SLC15A2

3220. Transport of PheLeuHis, Extracellular
   H+ [extracellular] + Phenylalanyl-Leucyl-Histidine [extracellular] <-> H+ [cytosol] + Phenylalanyl-Leucyl-Histidine [cytosol]
   Genes: SLC15A1 or SLC15A2

3221. Transport of PheLysAla, Extracellular
   H+ [extracellular] + Phenylalanyl-Lysyl-Alanine [extracellular] <-> H+ [cytosol] + Phenylalanyl-Lysyl-Alanine [cytosol]
   Genes: SLC15A1 or SLC15A2

3222. Transport of PheLysPro, Extracellular
   H+ [extracellular] + Phenylalanyl-Lysyl-Proline [extracellular] <-> H+ [cytosol] + Phenylalanyl-Lysyl-Proline [cytosol]
   Genes: SLC15A1 or SLC15A2

3223. Transport of PhePhe, Extracellular
   H+ [extracellular] + Phenylalanyl-Phenylalanine [extracellular] <-> H+ [cytosol] + Phenylalanyl-Phenylalanine [cytosol]
   Genes: SLC15A1 or SLC15A2

3224. Transport of PhePheAsn, Extracellular
   H+ [extracellular] + Phenylalanyl-Phenylalaninyl-Asparagine [extracellular] <-> H+ [cytosol] + Phenylalanyl-Phenylalaninyl-Asparagine [cytosol]
   Genes: SLC15A1 or SLC15A2

3225. Transport of PhePheThr, Extracellular
   H+ [extracellular] + Phenylalanyl-Phenylalaninyl-Threonine [extracellular] <-> H+ [cytosol] + Phenylalanyl-Phenylalaninyl-Threonine [cytosol]
   Genes: SLC15A1 or SLC15A2

3226. Transport of PheProArg, Extracellular
   H+ [extracellular] + Phenylalanyl-Prolyl-Arginine [extracellular] <-> H+ [cytosol] + Phenylalanyl-Prolyl-Arginine [cytosol]
   Genes: SLC15A1 or SLC15A2

3227. Transport of PheSerTrp, Extracellular
   H+ [extracellular] + Phenylalanyl-Seryl-Tryptophan [extracellular] <-> H+ [cytosol] + Phenylalanyl-Seryl-Tryptophan [cytosol]
   Genes: SLC15A1 or SLC15A2

3228. Transport of PheThrLys, Extracellular
   H+ [extracellular] + Phenylalanyl-Threonyl-Lysine [extracellular] <-> H+ [cytosol] + Phenylalanyl-Threonyl-Lysine [cytosol]
   Genes: SLC15A1 or SLC15A2

3229. Transport of PheTrpLeu, Extracellular
   H+ [extracellular] + Phenylalanyl-Tryptophanyl-Leucine [extracellular] <-> H+ [cytosol] + Phenylalanyl-Tryptophanyl-Leucine [cytosol]
   Genes: SLC15A1 or SLC15A2

3230. Transport of Phetyr, Extracellular
   H+ [extracellular] + Phenylalanyl-Tyrosine [extracellular] <-> H+ [cytosol] + Phenylalanyl-Tyrosine [cytosol]
   Genes: SLC15A1 or SLC15A2

3231. Transport of PhetyrGln, Extracellular
   H+ [extracellular] + Phenylalanyl-Tyrosinyl-Glutamine [extracellular] <-> H+ [cytosol] + Phenylalanyl-Tyrosinyl-Glutamine [cytosol]
   Genes: SLC15A1 or SLC15A2

3232. Transport of PhetyrLys, Extracellular
   H+ [extracellular] + Phenylalanyl-Tyrosinyl-Lysine [extracellular] <-> H+ [cytosol] + Phenylalanyl-Tyrosinyl-Lysine [cytosol]
   Genes: SLC15A1 or SLC15A2

3233. Transport of ProArgAsp, Extracellular
   H+ [extracellular] + Prolyl-Arginyl-Aspartate [extracellular] <-> H+ [cytosol] + Prolyl-Arginyl-Aspartate [cytosol]
   Genes: SLC15A1 or SLC15A2

3234. Transport of ProArgCys, Extracellular
   H+ [extracellular] + Prolyl-Arginyl-Cysteine [extracellular] <-> H+ [cytosol] + Prolyl-Arginyl-Cysteine [cytosol]
   Genes: SLC15A1 or SLC15A2

3235. Transport of ProAsnCys, Extracellular
   H+ [extracellular] + Prolyl-Asparaginyl-Cysteine [extracellular] <-> H+ [cytosol] + Prolyl-Asparaginyl-Cysteine [cytosol]
   Genes: SLC15A1 or SLC15A2

3236. Transport of ProCys, Extracellular
   H+ [extracellular] + Prolyl-Cysteine [extracellular] <-> H+ [cytosol] + Prolyl-Cysteine [cytosol]
   Genes: SLC15A1 or SLC15A2

3237. Transport of ProGlnPro, Extracellular
   H+ [extracellular] + Prolyl-Glutaminyl-Proline [extracellular] <-> H+ [cytosol] + Prolyl-Glutaminyl-Proline [cytosol]
   Genes: SLC15A1 or SLC15A2

3238. Transport of ProGluLys, Extracellular
   H+ [extracellular] + Prolyl-Glutamatsyl-Lysine [extracellular] <-> H+ [cytosol] + Prolyl-Glutamatsyl-Lysine [cytosol]
   Genes: SLC15A1 or SLC15A2

3239. Transport of ProHis, Extracellular
   H+ [extracellular] + Prolyl-Histidine [extracellular] <-> H+ [cytosol] + Prolyl-Histidine [cytosol]
   Genes: SLC15A1 or SLC15A2

3240. Transport of ProHistyr, Extracellular
   H+ [extracellular] + Prolyl-Histidyl-Tyrosine [extracellular] <-> H+ [cytosol] + Prolyl-Histidyl-Tyrosine [cytosol]
   Genes: SLC15A1 or SLC15A2

3241. Transport of ProLeuArg, Extracellular
   H+ [extracellular] + Prolyl-Leucyl-Arginine [extracellular] <-> H+ [cytosol] + Prolyl-Leucyl-Arginine [cytosol]
   Genes: SLC15A1 or SLC15A2

3242. Transport of ProLysPro, Extracellular
   H+ [extracellular] + Prolyl-Lysyl-Proline [extracellular] <-> H+ [cytosol] + Prolyl-Lysyl-Proline [cytosol]
   Genes: SLC15A1 or SLC15A2

3243. Transport of ProPhe, Extracellular
   H+ [extracellular] + Prolyl-Phenylalanine [extracellular] <-> H+ [cytosol] + Prolyl-Phenylalanine [cytosol]
   Genes: SLC15A1 or SLC15A2

3244. Transport of ProProArg, Extracellular
   H+ [extracellular] + Prolyl-Prolyl-Arginine [extracellular] <-> H+ [cytosol] + Prolyl-Prolyl-Arginine [cytosol]
   Genes: SLC15A1 or SLC15A2

3245. Transport of ProProPro, Extracellular
   H+ [extracellular] + Prolyl-Prolyl-Proline [extracellular] <-> H+ [cytosol] + Prolyl-Prolyl-Proline [cytosol]
   Genes: SLC15A1 or SLC15A2

3246. Transport of ProTrpLys, Extracellular
   H+ [extracellular] + Prolyl-Tryptophanyl-Lysine [extracellular] <-> H+ [cytosol] + Prolyl-Tryptophanyl-Lysine [cytosol]
   Genes: SLC15A1 or SLC15A2

3247. Transport of ProTrpThr, Extracellular
   H+ [extracellular] + Prolyl-Tryptophanyl-Threonine [extracellular] <-> H+ [cytosol] + Prolyl-Tryptophanyl-Threonine [cytosol]
   Genes: SLC15A1 or SLC15A2

3248. Transport of ProValGln, Extracellular
   H+ [extracellular] + Prolyl-Valyl-Glutamine [extracellular] <-> H+ [cytosol] + Prolyl-Valyl-Glutamine [cytosol]
   Genes: SLC15A1 or SLC15A2

3249. Transport of SerArgAla, Extracellular
   H+ [extracellular] + Seryl-Arginyl-Alanine [extracellular] <-> H+ [cytosol] + Seryl-Arginyl-Alanine [cytosol]
   Genes: SLC15A1 or SLC15A2

3250. Transport of SerArgTrp, Extracellular
   H+ [extracellular] + Seryl-Arginyl-Tryptophan [extracellular] <-> H+ [cytosol] + Seryl-Arginyl-Tryptophan [cytosol]
   Genes: SLC15A1 or SLC15A2

3251. Transport of SerCysArg, Extracellular
   H+ [extracellular] + Seryl-Cysteinyl-Arginine [extracellular] <-> H+ [cytosol] + Seryl-Cysteinyl-Arginine [cytosol]
   Genes: SLC15A1 or SLC15A2

3252. Transport of SerGlyGlu, Extracellular
   H+ [extracellular] + Seryl-Glycyl-Glutamate [extracellular] <-> H+ [cytosol] + Seryl-Glycyl-Glutamate [cytosol]
   Genes: SLC15A1 or SLC15A2

3253. Transport of SerLysHis, Extracellular
   H+ [extracellular] + Seryl-Lysyl-Histidine [extracellular] <-> H+ [cytosol] + Seryl-Lysyl-Histidine [cytosol]
   Genes: SLC15A1 or SLC15A2

3254. Transport of SerPheLys, Extracellular
   H+ [extracellular] + Seryl-Phenylalanyl-Lysine [extracellular] <-> H+ [cytosol] + Seryl-Phenylalanyl-Lysine [cytosol]
   Genes: SLC15A1 or SLC15A2

3255. Transport of SerTrpHis, Extracellular
   H+ [extracellular] + Seryl-Tryptophanyl-Histidine [extracellular] <-> H+ [cytosol] + Seryl-Tryptophanyl-Histidine [cytosol]
   Genes: SLC15A1 or SLC15A2

3256. Transport of ThrArgtyr, Extracellular
   H+ [extracellular] + Threonyl-Arginyl-Tyrosine [extracellular] <-> H+ [cytosol] + Threonyl-Arginyl-Tyrosine [cytosol]
   Genes: SLC15A1 or SLC15A2

3257. Transport of ThrAsntyr, Extracellular
   H+ [extracellular] + Threonyl-Asparaginyl-Tyrosine [extracellular] <-> H+ [cytosol] + Threonyl-Asparaginyl-Tyrosine [cytosol]
   Genes: SLC15A1 or SLC15A2

3258. Transport of ThrGlnGlu, Extracellular
   H+ [extracellular] + Threonyl-Glutaminyl-Glutamate [extracellular] <-> H+ [cytosol] + Threonyl-Glutaminyl-Glutamate [cytosol]
   Genes: SLC15A1 or SLC15A2

3259. Transport of ThrGlntyr, Extracellular
   H+ [extracellular] + Threonyl-Glutaminyl-Tyrosine [extracellular] <-> H+ [cytosol] + Threonyl-Glutaminyl-Tyrosine [cytosol]
   Genes: SLC15A1 or SLC15A2

3260. Transport of ThrHisHis, Extracellular
   H+ [extracellular] + Threonyl-Histidinyl-Histidine [extracellular] <-> H+ [cytosol] + Threonyl-Histidinyl-Histidine [cytosol]
   Genes: SLC15A1 or SLC15A2

3261. Transport of ThrIleArg, Extracellular
   H+ [extracellular] + Threonyl-Isoleucyl-Arginine [extracellular] <-> H+ [cytosol] + Threonyl-Isoleucyl-Arginine [cytosol]
   Genes: SLC15A1 or SLC15A2

3262. Transport of ThrMetArg, Extracellular
   H+ [extracellular] + Threonyl-Methionyl-Arginine [extracellular] <-> H+ [cytosol] + Threonyl-Methionyl-Arginine [cytosol]
   Genes: SLC15A1 or SLC15A2

3263. Transport of ThrPheArg, Extracellular
   H+ [extracellular] + Threonyl-Phenylalanyl-Arginine [extracellular] <-> H+ [cytosol] + Threonyl-Phenylalanyl-Arginine [cytosol]
   Genes: SLC15A1 or SLC15A2

3264. Transport of ThrSerArg, Extracellular
   H+ [extracellular] + Threonyl-Seryl-Arginine [extracellular] <-> H+ [cytosol] + Threonyl-Seryl-Arginine [cytosol]
   Genes: SLC15A1 or SLC15A2

3265. Transport of ThrThrArg, Extracellular
   H+ [extracellular] + Threonyl-Threonyl-Arginine [extracellular] <-> H+ [cytosol] + Threonyl-Threonyl-Arginine [cytosol]
   Genes: SLC15A1 or SLC15A2

3266. Transport of ThrtyrMet, Extracellular
   H+ [extracellular] + Threonyl-Tyrosyl-Methionine [extracellular] <-> H+ [cytosol] + Threonyl-Tyrosyl-Methionine [cytosol]
   Genes: SLC15A1 or SLC15A2

3267. Transport of TrpAlaPro, Extracellular
   H+ [extracellular] + Tryptophanyl-Alanyl-Proline [extracellular] <-> H+ [cytosol] + Tryptophanyl-Alanyl-Proline [cytosol]
   Genes: SLC15A1 or SLC15A2

3268. Transport of TrpArgAla, Extracellular
   H+ [extracellular] + Tryptophanyl-Arginyl-Alanine [extracellular] <-> H+ [cytosol] + Tryptophanyl-Arginyl-Alanine [cytosol]
   Genes: SLC15A1 or SLC15A2

3269. Transport of TrpAspAsp, Extracellular
   H+ [extracellular] + Tryptophanyl-Aspartyl-Aspartate [extracellular] <-> H+ [cytosol] + Tryptophanyl-Aspartyl-Aspartate [cytosol]
   Genes: SLC15A1 or SLC15A2

3270. Transport of TrpGlnGln, Extracellular
   H+ [extracellular] + Tryptophanyl-Glutaminyl-Glutamine [extracellular] <-> H+ [cytosol] + Tryptophanyl-Glutaminyl-Glutamine [cytosol]
   Genes: SLC15A1 or SLC15A2

3271. Transport of TrpGluGly, Extracellular
   H+ [extracellular] + Tryptophanyl-Glutamyl-Glycine [extracellular] <-> H+ [cytosol] + Tryptophanyl-Glutamyl-Glycine [cytosol]
   Genes: SLC15A1 or SLC15A2

3272. Transport of TrpGluLeu, Extracellular
   H+ [extracellular] + Tryptophanyl-Glutamyl-Leucine [extracellular] <-> H+ [cytosol] + Tryptophanyl-Glutamyl-Leucine [cytosol]
   Genes: SLC15A1 or SLC15A2

3273. Transport of TrpGluPro, Extracellular
   H+ [extracellular] + Tryptophanyl-Glutamyl-Proline [extracellular] <-> H+ [cytosol] + Tryptophanyl-Glutamyl-Proline [cytosol]
   Genes: SLC15A1 or SLC15A2

3274. Transport of TrpGlutyr, Extracellular
   H+ [extracellular] + Tryptophanyl-Glutamyl-Tyrosine [extracellular] <-> H+ [cytosol] + Tryptophanyl-Glutamyl-Tyrosine [cytosol]
   Genes: SLC15A1 or SLC15A2

3275. Transport of TrpGlyLeu, Extracellular
   H+ [extracellular] + Tryptophanyl-Glycyl-Leucine [extracellular] <-> H+ [cytosol] + Tryptophanyl-Glycyl-Leucine [cytosol]
   Genes: SLC15A1 or SLC15A2

3276. Transport of TrpGlyPhe, Extracellular
   H+ [extracellular] + Tryptophanyl-Glycyl-Phenylalanine [extracellular] <-> H+ [cytosol] + Tryptophanyl-Glycyl-Phenylalanine [cytosol]
   Genes: SLC15A1 or SLC15A2

3277. Transport of TrpGlyVal, Extracellular
   H+ [extracellular] + Tryptophanyl-Glycyl-Valine [extracellular] <-> H+ [cytosol] + Tryptophanyl-Glycyl-Valine [cytosol]
   Genes: SLC15A1 or SLC15A2

3278. Transport of TrpHisMet, Extracellular
   H+ [extracellular] + Tryptophanyl-Histidyl-Methionine [extracellular] <-> H+ [cytosol] + Tryptophanyl-Histidyl-Methionine [cytosol]
   Genes: SLC15A1 or SLC15A2

3279. Transport of TrpIleLys, Extracellular
   H+ [extracellular] + Tryptophanyl-Isoleucyl-Lysine [extracellular] <-> H+ [cytosol] + Tryptophanyl-Isoleucyl-Lysine [cytosol]
   Genes: SLC15A1 or SLC15A2

3280. Transport of TrpIleTrp, Extracellular
   H+ [extracellular] + Tryptophanyl-Isoleucyl-Tryptophan [extracellular] <-> H+ [cytosol] + Tryptophanyl-Isoleucyl-Tryptophan [cytosol]
   Genes: SLC15A1 or SLC15A2

3281. Transport of TrpLeuVal, Extracellular
   H+ [extracellular] + Tryptophanyl-Leucyl-Valine [extracellular] <-> H+ [cytosol] + Tryptophanyl-Leucyl-Valine [cytosol]
   Genes: SLC15A1 or SLC15A2

3282. Transport of TrpLys, Extracellular
   H+ [extracellular] + Tryptophanyl-Lysine [extracellular] <-> H+ [cytosol] + Tryptophanyl-Lysine [cytosol]
   Genes: SLC15A1 or SLC15A2

3283. Transport of TrpMetArg, Extracellular
   H+ [extracellular] + Tryptophanyl-Methionyl-Arginine [extracellular] <-> H+ [cytosol] + Tryptophanyl-Methionyl-Arginine [cytosol]
   Genes: SLC15A1 or SLC15A2

3284. Transport of TrpMetVal, Extracellular
   H+ [extracellular] + Tryptophanyl-Methionyl-Valine [extracellular] <-> H+ [cytosol] + Tryptophanyl-Methionyl-Valine [cytosol]
   Genes: SLC15A1 or SLC15A2

3285. Transport of TrpPhe, Extracellular
   H+ [extracellular] + Tryptophanyl-Phenylalanine [extracellular] <-> H+ [cytosol] + Tryptophanyl-Phenylalanine [cytosol]
   Genes: SLC15A1 or SLC15A2

3286. Transport of TrpProGly, Extracellular
   H+ [extracellular] + Tryptophanyl-Prolyl-Glycine [extracellular] <-> H+ [cytosol] + Tryptophanyl-Prolyl-Glycine [cytosol]
   Genes: SLC15A1 or SLC15A2

3287. Transport of TrpProLeu, Extracellular
   H+ [extracellular] + Tryptophanyl-Prolyl-Leucine [extracellular] <-> H+ [cytosol] + Tryptophanyl-Prolyl-Leucine [cytosol]
   Genes: SLC15A1 or SLC15A2

3288. Transport of TrpProVal, Extracellular
   H+ [extracellular] + Tryptophanyl-Prolyl-Valine [extracellular] <-> H+ [cytosol] + Tryptophanyl-Prolyl-Valine [cytosol]
   Genes: SLC15A1 or SLC15A2

3289. Transport of TrpSertyr, Extracellular
   H+ [extracellular] + Tryptophanyl-Seryl-Tyrosine [extracellular] <-> H+ [cytosol] + Tryptophanyl-Seryl-Tyrosine [cytosol]
   Genes: SLC15A1 or SLC15A2

3290. Transport of TrpThrGlu, Extracellular
   H+ [extracellular] + Tryptophanyl-Threonyl-Glutamate [extracellular] <-> H+ [cytosol] + Tryptophanyl-Threonyl-Glutamate [cytosol]
   Genes: SLC15A1 or SLC15A2

3291. Transport of TrpThrIle, Extracellular
   H+ [extracellular] + Tryptophanyl-Threonyl-Isoleucine [extracellular] <-> H+ [cytosol] + Tryptophanyl-Threonyl-Isoleucine [cytosol]
   Genes: SLC15A1 or SLC15A2

3292. Transport of TrpThrtyr, Extracellular
   H+ [extracellular] + Tryptophanyl-Threonyl-Tyrosine [extracellular] <-> H+ [cytosol] + Tryptophanyl-Threonyl-Tyrosine [cytosol]
   Genes: SLC15A1 or SLC15A2

3293. Transport of TrptyrGln, Extracellular
   H+ [extracellular] + Tryptophanyl-Tyrosyl-Glutamine [extracellular] <-> H+ [cytosol] + Tryptophanyl-Tyrosyl-Glutamine [cytosol]
   Genes: SLC15A1 or SLC15A2

3294. Transport of Trptyrtyr, Extracellular
   H+ [extracellular] + Tryptophanyl-Tyrosyl-Tyrosine [extracellular] <-> H+ [cytosol] + Tryptophanyl-Tyrosyl-Tyrosine [cytosol]
   Genes: SLC15A1 or SLC15A2

3295. Transport of TrpValAsp, Extracellular
   H+ [extracellular] + Tryptophanyl-Valyl-Aspartate [extracellular] <-> H+ [cytosol] + Tryptophanyl-Valyl-Aspartate [cytosol]
   Genes: SLC15A1 or SLC15A2

3296. Transport of TyrAla, Extracellular
   H+ [extracellular] + Tyrosyl-Alanine [extracellular] <-> H+ [cytosol] + Tyrosyl-Alanine [cytosol]
   Genes: SLC15A1 or SLC15A2

3297. Transport of TyrAlaPhe, Extracellular
   H+ [extracellular] + Tyrosyl-Alaninyl-Phenylalanine [extracellular] <-> H+ [cytosol] + Tyrosyl-Alaninyl-Phenylalanine [cytosol]
   Genes: SLC15A1 or SLC15A2

3298. Transport of TyrArgGlu, Extracellular
   H+ [extracellular] + Tyrosyl-Arginyl-Glutamate [extracellular] <-> H+ [cytosol] + Tyrosyl-Arginyl-Glutamate [cytosol]
   Genes: SLC15A1 or SLC15A2

3299. Transport of TyrArgSer, Extracellular
   H+ [extracellular] + Tyrosyl-Arginyl-Serine [extracellular] <-> H+ [cytosol] + Tyrosyl-Arginyl-Serine [cytosol]
   Genes: SLC15A1 or SLC15A2

3300. Transport of TyrAspArg, Extracellular
   H+ [extracellular] + Tyrosyl-Aspartyl-Arginine [extracellular] <-> H+ [cytosol] + Tyrosyl-Aspartyl-Arginine [cytosol]
   Genes: SLC15A1 or SLC15A2

3301. Transport of TyrCysGly, Extracellular
   H+ [extracellular] + Tyrosyl-Cysteinyl-Glycine [extracellular] <-> H+ [cytosol] + Tyrosyl-Cysteinyl-Glycine [cytosol]
   Genes: SLC15A1 or SLC15A2

3302. Transport of TyrCysThr, Extracellular
   H+ [extracellular] + Tyrosyl-Cysteinyl-Threonine [extracellular] <-> H+ [cytosol] + Tyrosyl-Cysteinyl-Threonine [cytosol]
   Genes: SLC15A1 or SLC15A2

3303. Transport of TyrGlu, Extracellular
   H+ [extracellular] + Tyrosyl-Glutamate [extracellular] <-> H+ [cytosol] + Tyrosyl-Glutamate [cytosol]
   Genes: SLC15A1 or SLC15A2

3304. Transport of TyrLeuArg, Extracellular
   H+ [extracellular] + Tyrosyl-Leucyl-Arginine [extracellular] <-> H+ [cytosol] + Tyrosyl-Leucyl-Arginine [cytosol]
   Genes: SLC15A1 or SLC15A2

3305. Transport of TyrPhetyr, Extracellular
   H+ [extracellular] + Tyrosyl-Phenylalanyl-Tyrosine [extracellular] <-> H+ [cytosol] + Tyrosyl-Phenylalanyl-Tyrosine [cytosol]
   Genes: SLC15A1 or SLC15A2

3306. Transport of TyrThr, Extracellular
   H+ [extracellular] + Tyrosyl-Threonine [extracellular] <-> H+ [cytosol] + Tyrosyl-Threonine [cytosol]
   Genes: SLC15A1 or SLC15A2

3307. Transport of TyrTrpPhe, Extracellular
   H+ [extracellular] + Tyrosyl-Tryptophanyl-Phenylalanine [extracellular] <-> H+ [cytosol] + Tyrosyl-Tryptophanyl-Phenylalanine [cytosol]
   Genes: SLC15A1 or SLC15A2

3308. Transport of Tyrtyr, Extracellular
   H+ [extracellular] + Tyrosyl-Tyrosine [extracellular] <-> H+ [cytosol] + Tyrosyl-Tyrosine [cytosol]
   Genes: SLC15A1 or SLC15A2

3309. Transport of TyrValMet, Extracellular
   H+ [extracellular] + Tyrosyl-Valyl-Methionine [extracellular] <-> H+ [cytosol] + Tyrosyl-Valyl-Methionine [cytosol]
   Genes: SLC15A1 or SLC15A2

3310. Transport of ValArgGly, Extracellular
   H+ [extracellular] + Valyl-Arginyl-Glycine [extracellular] <-> H+ [cytosol] + Valyl-Arginyl-Glycine [cytosol]
   Genes: SLC15A1 or SLC15A2

3311. Transport of ValHisAsn, Extracellular
   H+ [extracellular] + Valyl-Histidyl-Asparagine [extracellular] <-> H+ [cytosol] + Valyl-Histidyl-Asparagine [cytosol]
   Genes: SLC15A1 or SLC15A2

3312. Transport of ValLeuPhe, Extracellular
   H+ [extracellular] + Valyl-Leucyl-Phenylalanine [extracellular] <-> H+ [cytosol] + Valyl-Leucyl-Phenylalanine [cytosol]
   Genes: SLC15A1 or SLC15A2

3313. Transport of ValLystyr, Extracellular
   H+ [extracellular] + Valyl-Lysyl-Tyrosine [extracellular] <-> H+ [cytosol] + Valyl-Lysyl-Tyrosine [cytosol]
   Genes: SLC15A1 or SLC15A2

3314. Transport of ValPheArg, Extracellular
   H+ [extracellular] + Valyl-Phenylalanyl-Arginine [extracellular] <-> H+ [cytosol] + Valyl-Phenylalanyl-Arginine [cytosol]
   Genes: SLC15A1 or SLC15A2

3315. Transport of ValProTrp, Extracellular
   H+ [extracellular] + Valyl-Prolyl-Tryptophan [extracellular] <-> H+ [cytosol] + Valyl-Prolyl-Tryptophan [cytosol]
   Genes: SLC15A1 or SLC15A2

3316. Transport of ValSerArg, Extracellular
   H+ [extracellular] + Valyl-Seryl-Arginine [extracellular] <-> H+ [cytosol] + Valyl-Seryl-Arginine [cytosol]
   Genes: SLC15A1 or SLC15A2

3317. Transport of ValTrpPhe, Extracellular
   H+ [extracellular] + Valyl-Tryptophanyl-Phenylalanine [extracellular] <-> H+ [cytosol] + Valyl-Tryptophanyl-Phenylalanine [cytosol]
   Genes: SLC15A1 or SLC15A2

3318. Transport of ValTrpVal, Extracellular
   H+ [extracellular] + Valyl-Tryptophanyl-Valine [extracellular] <-> H+ [cytosol] + Valyl-Tryptophanyl-Valine [cytosol]
   Genes: SLC15A1 or SLC15A2

3319. Transport of ValVal, Extracellular
   H+ [extracellular] + Valyl-Valine [extracellular] <-> H+ [cytosol] + Valyl-Valine [cytosol]
   Genes: SLC15A1 or SLC15A2

3320. Transport of TrpGlyAsp, Extracellular
   H+ [extracellular] + Tryptophanyl-Glycyl-Aspartate [extracellular] <-> H+ [cytosol] + Tryptophanyl-Glycyl-Aspartate [cytosol]
   Genes: SLC15A1 or SLC15A2

3321. Transport of 2-Palmitoylglycerophosphocholine
   2-Palmitoylglycerophosphocholine [extracellular] <-> 2-Palmitoylglycerophosphocholine [cytosol]

3322. Transport of 1-Gamma-Linolenoyl-Cholesterol, Cholesterol-Ester (18:3, Delta 6, 9, 12)
   1-Gamma-Linolenoyl-Cholesterol, Cholesterol-Ester (18:3, Delta 6, 9, 12) [extracellular] <-> 1-Gamma-Linolenoyl-Cholesterol, Cholesterol-Ester (18:3, Delta 6, 9, 12) [cytosol]

3323. Intracellular Transport of 1-Gamma-Linolenoyl-Cholesterol, Cholesterol-Ester (18:3, Delta 6, 9, 12)
   1-Gamma-Linolenoyl-Cholesterol, Cholesterol-Ester (18:3, Delta 6, 9, 12) [cytosol] <-> 1-Gamma-Linolenoyl-Cholesterol, Cholesterol-Ester (18:3, Delta 6, 9, 12) [lysosome]

3324. Transport of 1-Gamma-Linolenoyl-Cholesterol, Cholesterol-Ester (18:2, Delta 9, 12)
   1-Linoleoyl-Cholesterol, Cholesterol-Ester (18:2, Delta 9, 12) [extracellular] <-> 1-Linoleoyl-Cholesterol, Cholesterol-Ester (18:2, Delta 9, 12) [cytosol]

3325. Intracellular Transport of 1-Linoleoyl-Cholesterol, Cholesterol-Ester (18:2, Delta 9, 12)
   1-Linoleoyl-Cholesterol, Cholesterol-Ester (18:2, Delta 9, 12) [cytosol] <-> 1-Linoleoyl-Cholesterol, Cholesterol-Ester (18:2, Delta 9, 12) [lysosome]

3326. Transport of 1-Vaccenoyl-Cholesterol, Cholesterol-Ester (18:1, Delta 11)
   1-Vaccenoyl-Cholesterol, Cholesterol-Ester (18:1, Delta 11) [extracellular] <-> 1-Vaccenoyl-Cholesterol, Cholesterol-Ester (18:1, Delta 11) [cytosol]

3327. Intracellular Transport of 1-Vaccenoyl-Cholesterol, Cholesterol-Ester (18:1, Delta 11)
   1-Vaccenoyl-Cholesterol, Cholesterol-Ester (18:1, Delta 11) [cytosol] <-> 1-Vaccenoyl-Cholesterol, Cholesterol-Ester (18:1, Delta 11) [lysosome]

3328. Transport of 1-Timnodnoyl-Cholesterol, Cholesterol-Ester (20:5, Delta 5, 8, 11, 14, 17)
   1-Timnodnoyl-Cholesterol, Cholesterol-Ester (20:5, Delta 5,8,11,14,17) [extracellular] <-> 1-Timnodnoyl-Cholesterol, Cholesterol-Ester (20:5, Delta 5,8,11,14,17) [cytosol]

3329. Intracellular Transport of 1-Timnodnoyl-Cholesterol, Cholesterol-Ester (20:5, Delta 5, 8, 11, 14, 17)
   1-Timnodnoyl-Cholesterol, Cholesterol-Ester (20:5, Delta 5,8,11,14,17) [cytosol] <-> 1-Timnodnoyl-Cholesterol, Cholesterol-Ester (20:5, Delta 5,8,11,14,17) [lysosome]

3330. Transport of Cholesteryl Arachidonate, Cholesterol-Ester (20:4, Delta 5, 8, 11, 14)
   Cholesteryl Arachidonate, Cholesterol-Ester (20:4, Delta 5,8,11,14) [extracellular] <-> Cholesteryl Arachidonate, Cholesterol-Ester (20:4, Delta 5,8,11,14) [cytosol]

3331. Intracellular Transport of Cholesteryl Arachidonate, Cholesterol-Ester (20:4, Delta 5, 8, 11, 14)
   Cholesteryl Arachidonate, Cholesterol-Ester (20:4, Delta 5,8,11,14) [cytosol] <-> Cholesteryl Arachidonate, Cholesterol-Ester (20:4, Delta 5,8,11,14) [lysosome]

3332. Transport of Cholesteryl Docosahexanoate, Cholesterol-Ester (22:6, Delta 4, 7, 10, 13, 16, 19)
   Cholesteryl Docosahexanoate, Cholesterol-Ester (22:6, Delta 4,7,10,13,16,19) [extracellular] <-> Cholesteryl Docosahexanoate, Cholesterol-Ester (22:6, Delta 4,7,10,13,16,19) [cytosol]

3333. Intracellular Transport of Cholesteryl Docosahexanoate, Cholesterol-Ester (22:6, Delta 4, 7, 10, 13, 16, 19)
   Cholesteryl Docosahexanoate, Cholesterol-Ester (22:6, Delta 4,7,10,13,16,19) [cytosol] <-> Cholesteryl Docosahexanoate, Cholesterol-Ester (22:6, Delta 4,7,10,13,16,19) [lysosome]

3334. Transport of 1-Docosatetraenoyglycerophosphoethanolamine (22:4, Delta 7, 10, 13, 16)
   1-Docosatetraenoyglycerophosphoethanolamine (22:4, Delta 7, 10, 13, 16) [extracellular] <-> 1-Docosatetraenoyglycerophosphoethanolamine (22:4, Delta 7, 10, 13, 16) [cytosol]

3335. Transport of Lysopc A C26:1 (Delta 5)
   Lysopc A C26:1 (Delta 5) [extracellular] <-> Lysopc A C26:1 (Delta 5) [cytosol]

3336. Transport of Lysopc A C28:1 (Delta 5)
   Lysopc A C28:1 (Delta 5) [extracellular] <-> Lysopc A C28:1 (Delta 5) [cytosol]

3337. Transport of Lysopc A C28:0
   Lysopc A C28:0 [extracellular] <-> Lysopc A C28:0 [cytosol]

3338. Transport of 3-Hydroxy Butyryl Carnitine
   3-Hydroxy Butyryl Carnitine [extracellular] <-> 3-Hydroxy Butyryl Carnitine [cytosol]

3339. Transport of 3-Hydroxydodecanoylcarnitine
   3-Hydroxydodecanoylcarnitine [extracellular] <-> 3-Hydroxydodecanoylcarnitine [cytosol]

3340. Transport of 3-Hydroxydecanoylcarnitine
   3-Hydroxydecanoylcarnitine [extracellular] <-> 3-Hydroxydecanoylcarnitine [cytosol]

3341. Transport of 3-Hydroxyhexadecenoylcarnitine
   3-Hydroxyhexadecenoylcarnitine [extracellular] <-> 3-Hydroxyhexadecenoylcarnitine [cytosol]

3342. Transport of 3-Hydroxyhexadecanoylcarnitine
   3-Hydroxyhexadecanoylcarnitine [extracellular] <-> 3-Hydroxyhexadecanoylcarnitine [cytosol]

3343. Transport of 3-Hydroxy-Isovaleryl Carnitine
   3-Hydroxy-Isovaleryl Carnitine [extracellular] <-> 3-Hydroxy-Isovaleryl Carnitine [cytosol]

3344. Transport of 3-Hydroxyoctadecadienoylcarnitine
   3-Hydroxyoctadecadienoylcarnitine [extracellular] <-> 3-Hydroxyoctadecadienoylcarnitine [cytosol]

3345. Transport of 3-Hydroxyoctadecanoyl Carnitine
   3-Hydroxyoctadecanoyl Carnitine [extracellular] <-> 3-Hydroxyoctadecanoyl Carnitine [cytosol]

3346. Transport of 3-Hydroxy-Octadecenoyl Carnitine
   3-Hydroxy-Octadecenoyl Carnitine [extracellular] <-> 3-Hydroxy-Octadecenoyl Carnitine [cytosol]

3347. Transport of 3-Hydroxy-Tetradecanoyl Carnitine
   3-Hydroxy-Tetradecanoyl Carnitine [extracellular] <-> 3-Hydroxy-Tetradecanoyl Carnitine [cytosol]

3348. Transport of 3-Hydroxy Tetradecenoyl-7-Carnitine
   3-Hydroxy Tetradecenoyl-7-Carnitine [extracellular] <-> 3-Hydroxy Tetradecenoyl-7-Carnitine [cytosol]

3349. Transport of 3-Hydroxy Trans7, 10-Hexadecadienoyl Carnitine
   3-Hydroxy Trans7,10-Hexadecadienoyl Carnitine [extracellular] <-> 3-Hydroxy Trans7,10-Hexadecadienoyl Carnitine [cytosol]

3350. Transport of 3-Hydroxy Trans5, 8Tetradecadienoyl Carnitine
   3-Hydroxy Trans5,8Tetradecadienoyl Carnitine [extracellular] <-> 3-Hydroxy Trans5,8Tetradecadienoyl Carnitine [cytosol]

3351. Transport of Decenoyl Carnitine
   Decenoyl Carnitine [extracellular] <-> Decenoyl Carnitine [cytosol]

3352. Transport of Decanoyl Carnitine
   Decanoyl Carnitine [extracellular] <-> Decanoyl Carnitine [cytosol]

3353. Transport of Sebacoyl Carnitine
   Sebacoyl Carnitine [extracellular] <-> Sebacoyl Carnitine [cytosol]

3354. Transport of Dodecanedioyl Carnitine
   Dodecanedioyl Carnitine [extracellular] <-> Dodecanedioyl Carnitine [cytosol]

3355. Transport of Hexadecanedioic Acid Mono-L-Carnitine Ester
   Hexadecanedioic Acid Mono-L-Carnitine Ester [extracellular] <-> Hexadecanedioic Acid Mono-L-Carnitine Ester [cytosol]

3356. Transport of Malonyl Carnitine
   Malonyl Carnitine [extracellular] <-> Malonyl Carnitine [cytosol]

3357. Transport of Succinyl Carnitine
   Succinyl Carnitine [extracellular] <-> Succinyl Carnitine [cytosol]

3358. Transport of Tiglyl Carnitine
   Tiglyl Carnitine [extracellular] <-> Tiglyl Carnitine [cytosol]

3359. Transport of Glutaryl Carnitine
   Glutaryl Carnitine [extracellular] <-> Glutaryl Carnitine [cytosol]

3360. Transport of Adipoyl Carnitine
   Adipoyl Carnitine [extracellular] <-> Adipoyl Carnitine [cytosol]

3361. Transport of Octenoyl Carnitine
   Octenoyl Carnitine [extracellular] <-> Octenoyl Carnitine [cytosol]

3362. Transport of Octanoyl Carnitine
   L-octanoylcarnitine [extracellular] <-> L-octanoylcarnitine [cytosol]

3363. Transport of Suberyl Carnitine
   Suberyl Carnitine [extracellular] <-> Suberyl Carnitine [cytosol]

3364. Transport of Lauroyl Carnitine
   Lauroyl Carnitine [extracellular] <-> Lauroyl Carnitine [cytosol]

3365. Transport of Dodecenoyl Carnitine
   Dodecenoyl Carnitine [extracellular] <-> Dodecenoyl Carnitine [cytosol]

3366. Transport of Decadienoyl Carnitine
   Decadienoyl Carnitine [extracellular] <-> Decadienoyl Carnitine [cytosol]

3367. Transport of Isovaleryl Carnitine
   Isovaleryl Carnitine [extracellular] <-> Isovaleryl Carnitine [cytosol]

3368. Transport of Tetradecadienoyl Carnitine
   Tetradecadienoyl Carnitine [extracellular] <-> Tetradecadienoyl Carnitine [cytosol]

3369. Transport of Tetradecenoyl Carnitine
   Tetradecenoyl Carnitine [extracellular] <-> Tetradecenoyl Carnitine [cytosol]

3370. Intracellular Transport for Benzoyl-Glycine
   hippurate [mitochondria] <-> hippurate [cytosol]

3371. Transport of Hippurate (Benzoylglycine), Extracellular
   hippurate [cytosol] <-> hippurate [extracellular]

3372. Transport of Phenylacetylglycine, Mitochondrial
   Phenylacetylglycine [mitochondria] <-> Phenylacetylglycine [cytosol]

3373. Secretion of Phenylacetylglycine
   Phenylacetylglycine [cytosol] -> Phenylacetylglycine [extracellular]
   Evidence: PMID 19072164

3374. Transport of Hexanoate (N-C6:0), Mitochondrial
   Hexanoate (N-C6:0) [mitochondria] <-> Hexanoate (N-C6:0) [cytosol]

3375. Transport of Hexanoate (N-C6:0), Peroxisome
   Hexanoate (N-C6:0) [peroxisome] <-> Hexanoate (N-C6:0) [cytosol]

3376. Transport of Hexanoate (N-C6:0), Extracellular
   Hexanoate (N-C6:0) [cytosol] <-> Hexanoate (N-C6:0) [extracellular]

3377. Transport of Homocystine
   L-Homocystine [cytosol] <-> L-Homocystine [extracellular]

3378. Transport of Phosphatidate, Mitochondrial, EC 3.2.1.18
   phosphatidate-LD-TAG pool [cytosol] <-> phosphatidate-LD-TAG pool [mitochondria]
   Evidence: PMID 22041191

3379. 3-Methoxytyramine Secretion via Secretory Vesicle (ATP Driven)
   3 3-methoxytyramine [cytosol] + 2 ATP [cytosol] + 2 H2O [cytosol] -> 2 ADP [cytosol] + 2 H+ [cytosol] + 2 Pi [cytosol] + 3 3-methoxytyramine [extracellular]
   Evidence: PMID 21749716

3380. Homocysteine Transport, Extracellular
   homocysteine [extracellular] <-> homocysteine [cytosol]
   Evidence: PMID 21749716

3381. Proton Diffusion
   H+ [extracellular] <-> H+ [cytosol]
   Evidence: PMID 21749716

3382. Core4 (Mucin O-Glycan) Export
   core 4 [Golgi apparatus] -> core 4 [extracellular]
   Evidence: PMID 25901891

3383. Core5 (Mucin O-Glycan) Export
   core 5 [Golgi apparatus] -> core 5 [extracellular]
   Evidence: PMID 25901891

3384. Core7 (Mucin O-Glycan) Export
   core 7 [Golgi apparatus] -> core 7 [extracellular]
   Evidence: PMID 25901891

3385. Core8 (Mucin O-Glycan) Export
   core 8 [Golgi apparatus] -> core 8 [extracellular]
   Evidence: PMID 25901891

3386. Dst_Antigen (Mucin O-Glycan) Export
   disialyl-T antigen [Golgi apparatus] -> disialyl-T antigen [extracellular]
   Evidence: PMID 25901891

3387. Galactosamine Import
   D-Galactosamine [extracellular] <-> D-Galactosamine [cytosol]
   Evidence: PMID 25901891

3388. Menaquinone Secretion/ Uptake (Menaquinone 10)
   Menaquinone-10 [cytosol] <-> Menaquinone-10 [extracellular]
   Evidence: PMID 25901891

3389. Menaquinone Secretion/ Uptake (Menaquinone 11)
   Menaquinone-11 [cytosol] <-> Menaquinone-11 [extracellular]
   Evidence: PMID 25901891

3390. Menaquinone Secretion/ Uptake (Menaquinone 7)
   Menaquinone-7 [cytosol] <-> Menaquinone-7 [extracellular]
   Evidence: PMID 25901891

3391. Menaquinone Secretion/ Uptake (Menaquinone 9)
   Menaquinone-9 [cytosol] <-> Menaquinone-9 [extracellular]
   Evidence: PMID 25901891

3392. De-Fuc Form of Pa6 (W/O Peptide Linkage) Transport, Lysosome to Extracellular
   de-Fuc form of PA6 (wo peptide linkage) [extracellular] <-> de-Fuc form of PA6 (wo peptide linkage) [cytosol]
   Evidence: PMID 25901891

3393. Stn_Antigen (Mucin O-Glycan) Export
   sialyl-Tn antigen [Golgi apparatus] -> sialyl-Tn antigen [extracellular]
   Evidence: PMID 25901891

3394. Lipoamide Transport, EC 3.1.1.23
   H+ [extracellular] + lipoamide [extracellular] <-> H+ [cytosol] + lipoamide [cytosol]
   Evidence: PMID 17536819

3395. Transport of Lipoamide, Mitochondrial
   lipoamide [cytosol] + H+ [inner mitochondria] -> H+ [mitochondria] + lipoamide [mitochondria]

3396. Transport of F1Alpha, Lysosomal, EC 6.2.1.2
   F1alpha [extracellular] <-> F1alpha [lysosome]

3397. HMR_8259
   F1alpha [Golgi apparatus] <-> F1alpha [lysosome]

3398. Transport of F1Alpha, Golgi Apparatus
   F1alpha [extracellular] <-> F1alpha [Golgi apparatus]

3399. Transport of gncore  1, Golgi Apparatus
   glcnac-alpha-1,4-core 1 [Golgi apparatus] <-> glcnac-alpha-1,4-core 1 [cytosol]

3400. Extracellular Transport of gncore  1
   glcnac-alpha-1,4-core 1 [cytosol] <-> glcnac-alpha-1,4-core 1 [extracellular]

3401. Transport of 3-(4-Hydroxyphenyl)Lactate, Mitochondrial
   4-hydroxyphenyllactate [cytosol] + H+ [cytosol] <-> H+ [mitochondria] + 4-hydroxyphenyllactate [mitochondria]

3402. Transport of 3-Hydroxy-Isobutyrate, Mitochondrial
   3-hydroxyisobutyrate [mitochondria] -> 3-hydroxyisobutyrate [cytosol]

3403. Transport of 3-Hydroxy-2-Methylpropanoate, Diffusion, EC 3.1.1.4
   3-hydroxyisobutyrate [cytosol] <-> 3-hydroxyisobutyrate [extracellular]

3404. Transport of 3-Hydroxypropionate, Mitochondrial
   hydracrylate [cytosol] <-> hydracrylate [mitochondria]

3405. Transport of N-Acetyl-L-Glutamate, Mitochondrial, EC 6.2.1.2
   N-acetyl-L-glutamate [cytosol] <-> N-acetyl-L-glutamate [mitochondria]

3406. Transport of Phosphatidyl Glycerol Phosphate, Mitochondrial, EC 6.2.1.2
   PGP-CL pool [mitochondria] <-> PGP-CL pool [cytosol]

3407. Transport of O-Methylhippurate, Extracellular
   O-methylhippurate [cytosol] <-> O-methylhippurate [extracellular]
   Evidence: PMID 4436409

3408. Transport of 5Alpha-Cholest-7-En-3Beta-Ol, Endoplasmatic Reticulum
   lathosterol [cytosol] <-> lathosterol [endoplasmic reticulum]

3409. Transport of Phosphatidylglycerol, Endoplasmatic Reticulum
   PG-CL pool [mitochondria] <-> PG-CL pool [cytosol]

3410. Phosphatidylglycerol Transport, EC 3.1.3.18
   PG-CL pool [extracellular] <-> PG-CL pool [cytosol]
   Evidence: PMID 2164460, 6290284

3411. Phosphatidylglycerol Transport by ABCa3
   ATP [cytosol] + H2O [cytosol] + PG-CL pool [cytosol] -> ADP [cytosol] + H+ [cytosol] + Pi [cytosol] + PG-CL pool [extracellular]
   Genes: ABCA3

3412. Transport of Phosphorylase-Limit Dextrin
   glycogenin G4G4 [cytosol] <-> glycogenin G4G4 [extracellular]

3413. Transport of 3Alpha, 7Alpha-Dihydroxy-5Beta-Cholestanate, Active Transport
   3alpha,7alpha-dihydroxy-5beta-cholestanate [cytosol] + ATP [cytosol] + H2O [cytosol] -> ADP [cytosol] + H+ [cytosol] + Pi [cytosol] + 3alpha,7alpha-dihydroxy-5beta-cholestanate [extracellular]
   Genes: ABCB11 or ABCC3 or ABCC11
   Evidence: PMID 19498215

3414. Transport of 3Alpha, 7Alpha-Dihydroxy-5Beta-Cholestanate, Sodium Symport
   3alpha,7alpha-dihydroxy-5beta-cholestanate [cytosol] + Na+ [cytosol] <-> Na+ [extracellular] + 3alpha,7alpha-dihydroxy-5beta-cholestanate [extracellular]
   Genes: SLC10A1
   Evidence: PMID 19498215

3415. Transport of 3Alpha, 7Alpha, 12Alpha-Trihydroxy-5Beta-Cholestanoate, Active Transport
   3alpha,7alpha,12alpha-trihydroxy-5beta-cholestanate [cytosol] + ATP [cytosol] + H2O [cytosol] -> ADP [cytosol] + H+ [cytosol] + Pi [cytosol] + 3alpha,7alpha,12alpha-trihydroxy-5beta-cholestanate [extracellular]
   Genes: ABCB11 or ABCC3 or ABCC11
   Evidence: PMID 19498215

3416. Transport of 3Alpha, 7Alpha, 12Alpha-Trihydroxy-5Beta-Cholestanoate, Sodium Symport
   3alpha,7alpha,12alpha-trihydroxy-5beta-cholestanate [cytosol] + Na+ [cytosol] <-> Na+ [extracellular] + 3alpha,7alpha,12alpha-trihydroxy-5beta-cholestanate [extracellular]
   Genes: SLC10A1
   Evidence: PMID 19498215

3417. Transport of 5Beta-Cholestane-3Alpha, 7Alpha, 26-Triol, Active Transport
   5beta-cholestane-3alpha,7alpha,26-triol [cytosol] + ATP [cytosol] + H2O [cytosol] -> ADP [cytosol] + H+ [cytosol] + Pi [cytosol] + 5beta-cholestane-3alpha,7alpha,26-triol [extracellular]
   Genes: ABCB11 or ABCC3 or ABCC11
   Evidence: PMID 19498215

3418. Transport of 5Beta-Cholestane-3Alpha, 7Alpha, 26-Triol, Sodium Symport
   5beta-cholestane-3alpha,7alpha,26-triol [cytosol] + Na+ [cytosol] <-> Na+ [extracellular] + 5beta-cholestane-3alpha,7alpha,26-triol [extracellular]
   Genes: SLC10A1
   Evidence: PMID 19498215

3419. Transport of 7-Ketolithocholate, Active Transport
   ATP [cytosol] + H2O [cytosol] + 7-Ketolithocholate [cytosol] -> ADP [cytosol] + H+ [cytosol] + Pi [cytosol] + 7-Ketolithocholate [extracellular]
   Genes: ABCB11 or ABCC3 or ABCC11
   Evidence: PMID 19498215